YL58 (AGStecher/OMM12-Resource): L-methionine biosynthesis II (plants)
Organism: Blautia producta
19 reactions and 2 genes.

1. ATP:L-homoserine O-phosphotransferase, EC 2.7.1.39
   ATP + L-Homoserine -> H+ + ADP + O-Phospho-L-homoserine  (cytosol)

2. O-phosphorylhomoserine:selenocysteine Se-(3-amino-3-carboxypropyl)transferase, EC 2.5.1.48
   O-Phospho-L-homoserine + Selenocysteine -> Phosphate + Selenocystathionine  (cytosol)
   Genes: QQQ93901_1

3. Selenocystathionine L-homocysteine-lyase (deaminating), EC 4.4.1.13, 4.4.1.6, 4.4.1.8
   H2O + Selenocystathionine -> Pyruvate + NH3 + Selenohomocysteine  (cytosol)
   Genes: QQQ93901_1 or QQQ95382_1

4. L-Cystine L-Cysteine-lyase (deaminating), EC 4.4.1.13, 4.4.1.6, 4.4.1.8
   H2O + L-Cystine <-> Pyruvate + NH3 + Thiocysteine  (cytosol)
   Genes: QQQ93901_1 or QQQ95382_1

5. 5-methyltetrahydropteroyltri-L-glutamate:L-selenohomocysteine Se-methyltransferase, EC 2.1.1.14
   5-Methyltetrahydropteroyltri-L-glutamate + Selenohomocysteine <-> Tetrahydropteroyltri-L-glutamate + Selenomethionine  (cytosol)

6. O-Acetylhomoserine succinate-lyase (adding cysteine), EC 2.5.1.48
   Selenocysteine + O-Acetylhomoserine <-> H+ + Acetate + Selenocystathionine  (cytosol)
   Genes: QQQ93901_1

7. O-Acetyl-L-homoserine succinate-lyase (adding cysteine), EC 2.5.1.48
   O-Acetyl-L-homoserine + L-Cysteine <-> H+ + Acetate + Cystathionine  (cytosol)
   Genes: QQQ93901_1

8. Cystathionine L-homocysteine-lyase (deaminating), EC 4.4.1.13, 4.4.1.6, 4.4.1.8
   H2O + Cystathionine -> Pyruvate + NH3 + Homocysteine  (cytosol)
   Genes: QQQ93901_1 or QQQ95382_1

9. 5-Methyltetrahydropteroyltri-L-glutamate:L-homocysteine S-methyltransferase, EC 2.1.1.14
   Homocysteine + 5-Methyltetrahydropteroyltri-L-glutamate -> L-Methionine + Tetrahydropteroyltri-L-glutamate  (cytosol)

10. O4-succinyl-L-homoserine:hydrogen sulfide S-(3-amino-3-carboxypropyl)transferase, EC 2.5.1.48
   H2S + O-Succinyl-L-homoserine <-> Succinate + Homocysteine  (cytosol)
   Genes: QQQ93901_1

11. O-Succinyl-L-homoserine succinate-lyase (adding cysteine), EC 2.5.1.48
   H+ + Succinate + Cystathionine <-> L-Cysteine + O-Succinyl-L-homoserine  (cytosol)
   Genes: QQQ93901_1

12. L-Cysteine hydrogen-sulfide-lyase (deaminating; pyruvate-forming), EC 4.4.1.13, 4.4.1.6, 4.4.1.8
   H2O + L-Cysteine -> H+ + Pyruvate + NH3 + H2S  (cytosol)
   Genes: QQQ93901_1 or QQQ95382_1

13. O-Succinyl-L-homoserine succinate-lyase (adding cysteine), EC 2.5.1.48
   L-Cysteine + O-Succinyl-L-homoserine <-> H+ + Succinate + (2R)-2-azaniumyl-4-{[(2R)-2-azaniumyl-2-carboxylatoethyl]sulfanyl}butanoate  (cytosol)
   Genes: QQQ93901_1

14. O4-succinyl-L-homoserine:L-selenocysteine Se-(3-amino-3-carboxypropyl)transferase, EC 2.5.1.48
   Selenocysteine + O-Succinylhomoserine <-> H+ + Succinate + Selenocystathionine  (cytosol)
   Genes: QQQ93901_1

15. O-phosphorylhomoserine:selenocysteine Se-(3-amino-3-carboxypropyl)transferase, EC 2.5.1.48
   Selenocysteine + O-Phosphorylhomoserine <-> Phosphate + H+ + Selenocystathionine  (cytosol)
   Genes: QQQ93901_1

16. L-cystathionine L-homocysteine-lyase (deaminating; pyruvate-forming), EC 4.4.1.13, 4.4.1.6, 4.4.1.8
   H2O + (2R)-2-azaniumyl-4-{[(2R)-2-azaniumyl-2-carboxylatoethyl]sulfanyl}butanoate -> Pyruvate + NH3 + Homocysteine  (cytosol)
   Genes: QQQ93901_1 or QQQ95382_1

17. O-succinylhomoserine lyase (methanethiol), EC 2.5.1.48
   MTTL + O-Succinyl-L-homoserine -> H+ + L-Methionine + Succinate  (cytosol)
   Genes: QQQ93901_1

18. S-Alkyl-L-cysteine alkylthiol-lyase (deaminating), EC 4.4.1.13, 4.4.1.6, 4.4.1.8
   H2O + H+ + S-Alkyl-L-cysteine -> Pyruvate + NH3 + Alkyl thiol  (cytosol)
   Genes: QQQ93901_1 or QQQ95382_1

19. RS-CH2-CH(NH3+)COO- thiol-lyase (deaminating), EC 4.4.1.13, 4.4.1.6, 4.4.1.8
   H2O + H+ + S-Aryl-L-cysteine -> Pyruvate + NH3 + RSH  (cytosol)
   Genes: QQQ93901_1 or QQQ95382_1